A KEGG organism pathway
Organism: Corynebacterium fournieri (Prokaryotes > Bacteria > Actinomycetota > Corynebacterium)
The steps and any description are KEGG's general ones. This genome's genes are matched to them by orthology.

[Reaction sequence 1]
Step 1: D-Fructose 6-phosphate => D-Glucosamine 6-phosphate. L-Glutamine + D-Fructose 6-phosphate <=> L-Glutamate + D-Glucosamine 6-phosphate (R00768, EC 2.6.1.16). Catalysed by glutamine---fructose-6-phosphate transaminase (isomerizing): glmS (CFOUR_01755).
Step 2: D-Glucosamine 6-phosphate => alpha-D-Glucosamine 1-phosphate. alpha-D-Glucosamine 1-phosphate <=> D-Glucosamine 6-phosphate (R02060, EC 5.4.2.10). Catalysed by phosphoglucosamine mutase: glmM (CFOUR_01960).
Step 3: alpha-D-Glucosamine 1-phosphate => N-Acetyl-alpha-D-glucosamine 1-phosphate. Acetyl-CoA + alpha-D-Glucosamine 1-phosphate <=> CoA + N-Acetyl-alpha-D-glucosamine 1-phosphate (R05332, EC 2.3.1.157). Catalysed by bifunctional UDP-N-acetylglucosamine pyrophosphorylase / glucosamine-1-phosphate N-acetyltransferase: glmU (CFOUR_03735).
Step 4: N-Acetyl-alpha-D-glucosamine 1-phosphate => UDP-N-acetyl-alpha-D-glucosamine. UTP + N-Acetyl-alpha-D-glucosamine 1-phosphate <=> Diphosphate + UDP-N-acetyl-alpha-D-glucosamine (R00416, EC 2.7.7.23). Catalysed by bifunctional UDP-N-acetylglucosamine pyrophosphorylase / glucosamine-1-phosphate N-acetyltransferase: glmU.
Step 5: UDP-N-acetyl-alpha-D-glucosamine => UDP-N-acetyl-3-(1-carboxyvinyl)-D-glucosamine. Phosphoenolpyruvate + UDP-N-acetyl-alpha-D-glucosamine <=> UDP-N-acetyl-3-(1-carboxyvinyl)-D-glucosamine + Orthophosphate (R00660, EC 2.5.1.7). Catalysed by UDP-N-acetylglucosamine 1-carboxyvinyltransferase: murA (CFOUR_09145).
Step 6: UDP-N-acetyl-3-(1-carboxyvinyl)-D-glucosamine => UDP-N-acetylmuramate. UDP-N-acetylmuramate + NAD+ <=> UDP-N-acetyl-3-(1-carboxyvinyl)-D-glucosamine + NADH + H+ (R03191, EC 1.3.1.98). Catalysed by UDP-N-acetylmuramate dehydrogenase: murB (CFOUR_01030). Alternatively: UDP-N-acetylmuramate + NADP+ <=> UDP-N-acetyl-3-(1-carboxyvinyl)-D-glucosamine + NADPH + H+ (R03192, EC 1.3.1.98). Catalysed by UDP-N-acetylmuramate dehydrogenase: murB.

[Reaction sequence 2]
Step 1: alpha-D-Glucose => alpha-D-Glucose 6-phosphate. ATP + alpha-D-Glucose <=> ADP + alpha-D-Glucose 6-phosphate (R01786, EC 2.7.1.2). Catalysed by glucokinase: glkA (CFOUR_07665). Alternatively: Polyphosphate + alpha-D-Glucose <=> Polyphosphate + alpha-D-Glucose 6-phosphate (R02189, EC 2.7.1.63). Catalysed by polyphosphate glucokinase: ppgK (CFOUR_06560).
Step 2: alpha-D-Glucose 6-phosphate => D-Glucose 1-phosphate. D-Glucose 1-phosphate <=> alpha-D-Glucose 6-phosphate (R00959, EC 5.4.2.2). Catalysed by phosphoglucomutase: pgm (CFOUR_09090).
Step 3: D-Glucose 1-phosphate => UDP-glucose. UTP + D-Glucose 1-phosphate <=> Diphosphate + UDP-glucose (R00289, EC 2.7.7.9). Catalysed by UTP--glucose-1-phosphate uridylyltransferase: gtaB1 (CFOUR_03385), gtaB2 (CFOUR_08095).

[Reaction sequence 3]
Step 1: D-Glucose 1-phosphate => dTDP-glucose. dTTP + D-Glucose 1-phosphate <=> Diphosphate + dTDP-glucose (R02328, EC 2.7.7.24). Catalysed by glucose-1-phosphate thymidylyltransferase: rmlA (CFOUR_00925).
Step 2: dTDP-glucose => dTDP-4-oxo-6-deoxy-D-glucose. dTDP-glucose <=> dTDP-4-oxo-6-deoxy-D-glucose + H2O (R06513, EC 4.2.1.46). Catalysed by dTDP-glucose 4,6-dehydratase: rmlB (CFOUR_00935).
Step 3: dTDP-4-oxo-6-deoxy-D-glucose <=> dTDP-4-dehydro-beta-L-rhamnose (R06514, EC 5.1.3.13). Catalysed by dTDP-4-dehydrorhamnose 3,5-epimerase/reductase: rmlD (CFOUR_00930).
Step 4: dTDP-4-dehydro-beta-L-rhamnose => dTDP-L-rhamnose. dTDP-L-rhamnose + NADP+ <=> dTDP-4-dehydro-beta-L-rhamnose + NADPH + H+ (R02777, EC 1.1.1.133). Catalysed by dTDP-4-dehydrorhamnose 3,5-epimerase/reductase: rmlD.

[Reaction sequence 4]
Step 1: D-Fructose 6-phosphate <=> D-Mannose 6-phosphate. D-Mannose 6-phosphate <=> D-Fructose 6-phosphate (R00772, EC 5.3.1.8). Catalysed by mannose-6-phosphate isomerase: manA (CFOUR_02540).
Step 2: D-Mannose 6-phosphate <=> D-Mannose 1-phosphate (R01818, EC 5.4.2.8). Catalysed by phosphomannomutase: algC (CFOUR_02530).
Step 3: D-Mannose 1-phosphate => GDP-mannose. GTP + D-Mannose 1-phosphate <=> Diphosphate + GDP-mannose (R00885, EC 2.7.7.13). Catalysed by mannose-1-phosphate guanylyltransferase: hddC (CFOUR_02510).

[Reaction sequence 5]
Step 1: UDP-N-acetyl-alpha-D-glucosamine <=> UDP-N-acetyl-D-mannosamine (R00420, EC 5.1.3.14). Catalysed by UDP-N-acetylglucosamine 2-epimerase (non-hydrolysing): wecB (CFOUR_08185).
Step 2: UDP-N-acetyl-D-mannosamine => UDP-N-acetyl-D-mannosaminouronate. UDP-N-acetyl-D-mannosamine + 2 NAD+ + H2O <=> UDP-N-acetyl-D-mannosaminouronate + 2 NADH + 2 H+ (R03317, EC 1.1.1.336). Catalysed by UDP-N-acetyl-D-mannosaminuronic acid dehydrogenase: wbpA (CFOUR_08180).

[Reaction sequence 6]
Step 1: UDP-glucose <=> UDP-alpha-D-galactose (R00291, EC 5.1.3.2). Catalysed by UDP-glucose 4-epimerase: galE1 (CFOUR_01205), galE2 (CFOUR_06610), CFOUR_08090.
Step 2: UDP-alpha-D-galactose <=> UDP-alpha-D-galactofuranose (R00505, EC 5.4.99.9). Catalysed by UDP-galactopyranose mutase: glf (CFOUR_10390).

[Further reactions]
* UDP-glucose => UDP-glucuronate. UDP-glucose + H2O + 2 NAD+ <=> UDP-glucuronate + 2 NADH + 2 H+ (R00286, EC 1.1.1.22). Catalysed by UDPglucose 6-dehydrogenase: tuaD1 (CFOUR_08120), tuaD2 (CFOUR_10115).
* alpha-D-Galactose => alpha-D-Galactose 1-phosphate. ATP + alpha-D-Galactose <=> ADP + alpha-D-Galactose 1-phosphate (R01092, EC 2.7.1.6). Catalysed by galactokinase: CFOUR_07880.
* D-Glucose 1-phosphate => ADP-glucose. ATP + D-Glucose 1-phosphate <=> Diphosphate + ADP-glucose (R00948, EC 2.7.7.27). Catalysed by glucose-1-phosphate adenylyltransferase: glgC (CFOUR_04360).
* alpha-D-Glucose 6-phosphate <=> D-Fructose 6-phosphate (R13199, EC 5.3.1.9). Catalysed by glucose-6-phosphate isomerase: pgi (CFOUR_03245).
* UDP-glucose => UDP-6-sulfoquinovose. UDP-glucose + Sulfite <=> UDP-6-sulfoquinovose + H2O (R05775, EC 3.13.1.1). Catalysed by UDP-sulfoquinovose synthase: wbiB (CFOUR_03590).
* UDP-L-arabinose <=> UDP-L-arabinofuranose (R09009, EC 5.4.99.9). Catalysed by UDP-galactopyranose mutase: glf.

Name of this pathway: Biosynthesis of nucleotide sugars - Corynebacterium fournieri
KEGG pathway cfou01250
Class: Pathway map

[Modules complete in this genome]
* UDP-Glc biosynthesis, Glc => UDP-Glc (M00549)
* dTDP-L-Rha biosynthesis, Glc-1P => dTDP-L-Rha (M00793)
* UDP-GlcNAc biosynthesis, prokaryotes, Fru-6P => UDP-GlcNAc (M00909)
* UDP-MurNAc biosynthesis, Fru-6P => UDP-MurNAc (M00995)
* UDP-ManNAcA biosynthesis, UDP-GlcNAc => UDP-ManNAcA (M01014)
* UDP-Galf biosynthesis, UDP-Glc => UDP-Galf (M01004)
* GDP-Man biosynthesis, Fru-6P => GDP-Man (M01000)
